KBase model GCF_000219725.1: Transport
Organism: Gracilinema caldarium DSM 7334
46 reactions and 38 genes.
The model file names no subsystems; reactions are grouped by the subsystem or pathway that their identifiers have in BiGG, VMH, KEGG or MetaCyc, so a group may be only a fragment of its pathway.

- H+ [extracellular space] + Fumarate [extracellular space] <=> H+ [cytosol] + Fumarate [cytosol]. Transport of dicarboxylates, extracellular (EC 2.A.56.-.-), encoded by SPICA_RS13335.
- Succinate [extracellular space] + H+ [extracellular space] <=> Succinate [cytosol] + H+ [cytosol]. Transport of succinate, extracellular (EC 2.A.56.-.-), encoded by SPICA_RS13335.
- H2O [cytosol] + ATP [cytosol] + Pb [cytosol] => ADP [cytosol] + Phosphate [cytosol] + H+ [cytosol] + Pb [extracellular space]. Lead (Pb+2) ABC transporter, encoded by SPICA_RS12760 and SPICA_RS11475 and SPICA_RS12765.
- H2O [cytosol] + ATP [cytosol] + L-alanylglycine [extracellular space] => ADP [cytosol] + Phosphate [cytosol] + H+ [cytosol] + L-alanylglycine [cytosol]. oligopeptide-transporting ATPase (EC 3.6.3.23, 3.A.1.5.-), encoded by SPICA_RS12855 or SPICA_RS12865 or (SPICA_RS10315 and SPICA_RS12860) or SPICA_RS12875.
- H2O [cytosol] + ATP [cytosol] + ala-L-Thr-L [extracellular space] => ADP [cytosol] + Phosphate [cytosol] + H+ [cytosol] + ala-L-Thr-L [cytosol]. Dipeptide transport via ABC system (ala-thr) (EC 3.A.1.5.-), encoded by SPICA_RS12855 or SPICA_RS12865 or (SPICA_RS10315 and SPICA_RS12860) or SPICA_RS12875.
- H2O [cytosol] + ATP [cytosol] + ala-L-glu-L [extracellular space] => ADP [cytosol] + Phosphate [cytosol] + H+ [cytosol] + ala-L-glu-L [cytosol]. Dipeptide transport via ABC system (ala-glu) (EC 3.A.1.5.-), encoded by SPICA_RS12855 or SPICA_RS12865 or (SPICA_RS10315 and SPICA_RS12860) or SPICA_RS12875.
- Phosphoenolpyruvate [cytosol] + Salicin [extracellular space] <=> Pyruvate [cytosol] + Salicin-6P [cytosol]. salicin transport via PEP:Pyr PTS, encoded by SPICA_RS13000 and SPICA_RS11415.
- H2O [cytosol] + ATP [cytosol] + Cys-Gly [extracellular space] => ADP [cytosol] + Phosphate [cytosol] + H+ [cytosol] + Cys-Gly [cytosol]. oligopeptide-transporting ATPase (EC 3.6.3.23, 3.A.1.5.-), encoded by SPICA_RS12855 or SPICA_RS12865 or (SPICA_RS10315 and SPICA_RS12860) or SPICA_RS12875.
- NH3 [extracellular space] <=> NH3 [cytosol]. Ammonia transport via diffusion, encoded by SPICA_RS08385.
- H2O [cytosol] + ATP [cytosol] + hexanesulfonate [extracellular space] => ADP [cytosol] + Phosphate [cytosol] + H+ [cytosol] + hexanesulfonate [cytosol]. hexanesulfonate transport via ABC system, encoded by SPICA_RS06650.
- H2O [cytosol] + ATP [cytosol] + Gly-Met [extracellular space] => ADP [cytosol] + Phosphate [cytosol] + H+ [cytosol] + Gly-Met [cytosol]. oligopeptide-transporting ATPase (EC 3.6.3.23, 3.A.1.5.-), encoded by SPICA_RS12855 or SPICA_RS12865 or (SPICA_RS10315 and SPICA_RS12860) or SPICA_RS12875.
- H+ [extracellular space] + Citrate [extracellular space] <=> H+ [cytosol] + Citrate [cytosol]. Transport of citrate, extracellular (EC 2.A.1.6.-), encoded by SPICA_RS10870.
- H2O [cytosol] + ATP [cytosol] + ala-L-asp-L [extracellular space] => ADP [cytosol] + Phosphate [cytosol] + H+ [cytosol] + ala-L-asp-L [cytosol]. oligopeptide-transporting ATPase (EC 3.6.3.23, 3.A.1.5.-), encoded by SPICA_RS12855 or SPICA_RS12865 or (SPICA_RS12860 and SPICA_RS10315) or SPICA_RS12875.
- H2O [cytosol] + ATP [cytosol] + Gly-Phe [extracellular space] => ADP [cytosol] + Phosphate [cytosol] + H+ [cytosol] + Gly-Phe [cytosol]. Gly-Phe ABC transporters (EC 3.A.1.5.-), encoded by SPICA_RS12855 or SPICA_RS12865 or (SPICA_RS12860 and SPICA_RS10315) or SPICA_RS12875.
- H2O [cytosol] + ATP [cytosol] + Gly-Cys [extracellular space] => ADP [cytosol] + Phosphate [cytosol] + H+ [cytosol] + Gly-Cys [cytosol]. Gly-Cys ABC transporters (EC 3.A.1.5.-), encoded by SPICA_RS12855 or SPICA_RS12865 or (SPICA_RS12860 and SPICA_RS10315) or SPICA_RS12875.
- H2O [cytosol] + ATP [cytosol] + Gly-Gln [extracellular space] => ADP [cytosol] + Phosphate [cytosol] + H+ [cytosol] + Gly-Gln [cytosol]. oligopeptide-transporting ATPase (EC 3.6.3.23, 3.A.1.5.-), encoded by SPICA_RS12855 or SPICA_RS12865 or (SPICA_RS10315 and SPICA_RS12860) or SPICA_RS12875.
- H2O [cytosol] + ATP [cytosol] + Vitamin B12r [extracellular space] => ADP [cytosol] + Phosphate [cytosol] + H+ [cytosol] + Vitamin B12r [cytosol]. ATP phosphohydrolase (vitamin B12-importing) (EC 3.6.3.33), encoded by SPICA_RS02980 and SPICA_RS06145.
- H2O [cytosol] + ATP [cytosol] + Thyminose [extracellular space] => ADP [cytosol] + Phosphate [cytosol] + H+ [cytosol] + Thyminose [cytosol]. monosaccharide-transporting ATPase (EC 3.6.3.17), encoded by SPICA_RS04155 and SPICA_RS00615 and SPICA_RS11255 and SPICA_RS14260 and SPICA_RS04140 and SPICA_RS00620 and SPICA_RS10890 and SPICA_RS00625 and SPICA_RS04665 and SPICA_RS11760 and SPICA_RS04145 and SPICA_RS04150 and SPICA_RS10895 and SPICA_RS02740.
- Arsenate [cytosol] => Arsenate [extracellular space]. Arsenate transporter, encoded by SPICA_RS06380.
- H2O [cytosol] + ATP [cytosol] + Gly-Tyr [extracellular space] => ADP [cytosol] + Phosphate [cytosol] + H+ [cytosol] + Gly-Tyr [cytosol]. Gly-Try ABC transporters (EC 3.A.1.5.-), encoded by SPICA_RS12855 or SPICA_RS12865 or (SPICA_RS12860 and SPICA_RS10315) or SPICA_RS12875.
- H+ [cytosol] + Na+ [extracellular space] <=> H+ [extracellular space] + Na+ [cytosol]. Proton sodium antiport, encoded by (SPICA_RS09575 and SPICA_RS07945) or (SPICA_RS09575 and SPICA_RS07945).
- Co2+ [cytosol] <=> Co2+ [extracellular space]. cobalt transport in/out via permease (no H+), encoded by SPICA_RS13705.
- H2O [cytosol] + ATP [cytosol] + Ala-Leu [extracellular space] => ADP [cytosol] + Phosphate [cytosol] + H+ [cytosol] + Ala-Leu [cytosol]. oligopeptide-transporting ATPase (EC 3.6.3.23, 3.A.1.5.-), encoded by SPICA_RS12855 or SPICA_RS12865 or (SPICA_RS10315 and SPICA_RS12860) or SPICA_RS12875.
- H2O [cytosol] + ATP [cytosol] + L-Cysteate [extracellular space] => ADP [cytosol] + Phosphate [cytosol] + H+ [cytosol] + L-Cysteate [cytosol]. cysteate transport via ABC system, encoded by SPICA_RS06650.
- H2O [cytosol] + ATP [cytosol] + gly-asp-L [extracellular space] => ADP [cytosol] + Phosphate [cytosol] + H+ [cytosol] + gly-asp-L [cytosol]. oligopeptide-transporting ATPase (EC 3.6.3.23), encoded by SPICA_RS12855 or SPICA_RS12865 or (SPICA_RS12860 and SPICA_RS10315) or SPICA_RS12875.
- H2O [cytosol] + ATP [cytosol] + MOPS [extracellular space] => ADP [cytosol] + Phosphate [cytosol] + H+ [cytosol] + MOPS [cytosol]. MOPS transport via ABC system, encoded by SPICA_RS06650.
- H+ [extracellular space] + HYXN [extracellular space] <=> H+ [cytosol] + HYXN [cytosol]. Hypoxanthine ion-coupled transport, encoded by SPICA_RS12820.
- H2O [cytosol] + ATP [cytosol] + gly-pro-L [extracellular space] => ADP [cytosol] + Phosphate [cytosol] + H+ [cytosol] + gly-pro-L [cytosol]. Dipeptide transport via ABC system (gly-pro-L) (EC 3.A.1.5.-), encoded by SPICA_RS12855 or SPICA_RS12865 or (SPICA_RS12860 and SPICA_RS10315) or SPICA_RS12875.
- Sulfate [extracellular space] + H+ [extracellular space] <=> Sulfate [cytosol] + H+ [cytosol]. sulfate transport in via proton symport (EC 2.A.53.-.-), encoded by SPICA_RS11520.
- H2O [cytosol] + ATP [cytosol] + D-Ribose [cytosol] => ADP [cytosol] + Phosphate [cytosol] + H+ [cytosol] + D-Ribose [extracellular space]. D-ribose transport out via ABC system (EC 3.A.1.2.-), encoded by SPICA_RS04155 and SPICA_RS00615 and SPICA_RS11255 and SPICA_RS10895 and SPICA_RS14260 and SPICA_RS04140 and SPICA_RS00620 and SPICA_RS10890 and SPICA_RS00625 and SPICA_RS04665 and SPICA_RS04145 and SPICA_RS04150 and SPICA_RS11760 and SPICA_RS02740.
- H2O [cytosol] + ATP [cytosol] + Gly-Leu [extracellular space] => ADP [cytosol] + Phosphate [cytosol] + H+ [cytosol] + Gly-Leu [cytosol]. Gly-Leu ABC transporters (EC 3.A.1.5.-), encoded by SPICA_RS12855 or SPICA_RS12865 or (SPICA_RS10315 and SPICA_RS12860) or SPICA_RS12875.
- H2O [cytosol] + ATP [cytosol] + BIOT [extracellular space] => ADP [cytosol] + Phosphate [cytosol] + H+ [cytosol] + BIOT [cytosol]. Biotin ABC transporter, encoded by SPICA_RS06665.
- O2 [extracellular space] <=> O2 [cytosol]. O2 transport via diffusion, no gene assigned.
- H2O [cytosol] + ATP [cytosol] + Vitamin B12 [extracellular space] => ADP [cytosol] + Phosphate [cytosol] + H+ [cytosol] + Vitamin B12 [cytosol]. Vitamin ABC transport, encoded by SPICA_RS02980 and SPICA_RS06145.
- H2O [cytosol] + ATP [cytosol] + gly-glu-L [extracellular space] => ADP [cytosol] + Phosphate [cytosol] + H+ [cytosol] + gly-glu-L [cytosol]. Dipeptide transport via ABC system (gly-glu), encoded by SPICA_RS12855 or SPICA_RS12865 or (SPICA_RS10315 and SPICA_RS12860) or SPICA_RS12875.
- H2O [cytosol] + ATP [cytosol] + Ala-Gln [extracellular space] => ADP [cytosol] + Phosphate [cytosol] + H+ [cytosol] + Ala-Gln [cytosol]. oligopeptide-transporting ATPase (EC 3.6.3.23, 3.A.1.5.-), encoded by SPICA_RS12855 or SPICA_RS12865 or (SPICA_RS10315 and SPICA_RS12860) or SPICA_RS12875.
- H+ [extracellular space] + Uracil [extracellular space] <=> H+ [cytosol] + Uracil [cytosol]. Uracil permease (EC 2.A.40.-.-), encoded by SPICA_RS03120.
- H2O [cytosol] + ATP [cytosol] + met-L-ala-L [extracellular space] => ADP [cytosol] + Phosphate [cytosol] + H+ [cytosol] + met-L-ala-L [cytosol]. Dipeptide transport via ABC system (met-ala) (EC 3.A.1.5.-), encoded by SPICA_RS12855 or SPICA_RS12865 or (SPICA_RS12860 and SPICA_RS10315) or SPICA_RS12875.
- H2O [cytosol] + ATP [cytosol] + gly-asn-L [extracellular space] => ADP [cytosol] + Phosphate [cytosol] + H+ [cytosol] + gly-asn-L [cytosol]. Dipeptide transport via ABC system (gly-asn) (EC 3.A.1.5.-), encoded by SPICA_RS12855 or SPICA_RS12865 or (SPICA_RS10315 and SPICA_RS12860) or SPICA_RS12875.
- H2O [cytosol] + ATP [cytosol] + Ala-His [extracellular space] => ADP [cytosol] + Phosphate [cytosol] + H+ [cytosol] + Ala-His [cytosol]. oligopeptide-transporting ATPase (EC 3.6.3.23, 3.A.1.5.-), encoded by SPICA_RS12855 or SPICA_RS12865 or (SPICA_RS10315 and SPICA_RS12860) or SPICA_RS12875.
- CO2 [extracellular space] <=> CO2 [cytosol]. CO2 transporter via diffusion, no gene assigned.
- Cl- [extracellular space] => Cl- [cytosol]. chlorideion transport out via diffusion, no gene assigned.
- H2O [cytosol] + ATP [cytosol] + Cu2+ [extracellular space] => ADP [cytosol] + Phosphate [cytosol] + Cu2+ [cytosol] + H+ [cytosol]. Copper transport via ABC system, encoded by SPICA_RS12760 and SPICA_RS11475 and SPICA_RS12765.
- H2O [cytosol] + ATP [cytosol] + Cu2+ [cytosol] => ADP [cytosol] + Phosphate [cytosol] + Cu2+ [extracellular space] + H+ [cytosol]. Copper-transporting ATPase (EC 3.6.3.-, 3.6.3.4, 3.A.3.-.-), encoded by SPICA_RS12760 and SPICA_RS11475 and SPICA_RS12765.
- H2O [cytosol] + ATP [cytosol] + Mg [extracellular space] => ADP [cytosol] + Phosphate [cytosol] + H+ [cytosol] + Mg [cytosol]. Mg2+-importing ATPase (EC 3.6.3.2, 7.2.2.m), no gene assigned.
- Mg [cytosol] <=> Mg [extracellular space]. magnesium transport in/out via permease (no H+) (EC 1.A.35.-.-), encoded by SPICA_RS13705.